# Sulfur Metabolism (Propanesulfonate) (SMP0439719)

Organism: Buchnera aphidicola str. 5A (Acyrthosiphon pisum)
Category: Metabolite Pathway / Metabolic
Propagated by homology from SMP0000941

## Summary
The sulfur metabolism pathway starts in three possible ways. The first is the uptake of sulfate through an active transport reaction via a sulfate transport system containing an ATP-binding protein which hydrolyses ATP. Sulfate is converted by the sulfate adenylyltransferase enzymatic complex to adenosine phosphosulfate through the addition of adenine from a molecule of ATP, along with one phosphate group. Adenosine phosphosulfate is further converted to phoaphoadenosine phosphosulfate through an ATP hydrolysis and dehydrogenation reaction by the adenylyl-sulfate kinase. Phoaphoadenosine phosphosulfate is finally dehydrogenated and converted to sulfite by phosphoadenosine phosphosulfate reductase. This reaction requires magnesium, and adenosine 3',5'-diphosphate is the bi-product. A thioredoxin is also oxidized. Sulfite can also be produced from the dehydrogenation of cyanide along with the conversion of thiosulfate to thiocyanate by the thiosulfate sulfurtransferase enzymatic complex. Sulfite next undergoes a series of reactions that lead to the production of pyruvic acid, which is a precursor for pathways such as gluconeogenesis. The first reaction in this series is the conversion of sulfite to hydrogen sulfide through hygrogenation and the deoxygenation of sulfite to form a water molecule. The reaction is catalyzed by the sulfite reductase [NADPH] flavoprotein alpha and beta components. Siroheme, 4Fe-4S, flavin mononucleotide, and FAD function as cofactors or prosthetic groups. Hydrogen sulfide next undergoes dehydrogenation in a reversible reaction to form L-Cysteine and acetic acid, via the cysteine synthase complex and the coenzyme pyridoxal 5'-phosphate. L-Cysteine is dehydrogenated and converted to 2-aminoacrylic acid (a bronsted acid) and hydrogen sulfide(which may be reused) by a larger enzymatic complex composed of cysteine synthase A/B, protein malY, cystathionine-β-lyase, and tryptophanase, along with the coenzyme pyridoxal 5'-phosphate. 2-aminoacrylic acid isomerizes to 2-iminopropanoate, which along with a water molecule and a hydrogen ion is lastly converted to pyruvic acid and ammonium in a spontaneous fashion. The second possible initial starting point for sulfur metabolism is the import of taurine(an alternate sulfur source) into the cytoplasm via the taurine ABC transporter complex. Taurine, oxoglutaric acid, and oxygen are converted to sulfite by the alpha-ketoglutarate-dependent taurine dioxygenase. Carbon dioxide, succinic acid, and aminoacetaldehyde are bi-products of this reaction. Sulfite next enters pyruvic acid synthesis as already described. The third variant of sulfur metabolism starts with the import of an alkyl sulfate, in this case 1-butanesulfonate, into the cytoplasm via an aliphatic sulfonate ABC transporter complex which hydrolyses ATP. 1-butanesulfonate is dehydrogenated and along with oxygen is converted to sulfite and betaine aldehyde by the FMNH2-dependent alkanesulfonate monooxygenase enzyme. Water and flavin mononucleotide(which is used in a subsequent reaction as a prosthetic group) are also produced. Sulfite is next converted to pyruvic acid by the process already described.